One subsystem of Soybean_GSMM (LucianaMartins26/DielModels), a genome-scale metabolic model of an organism or community that the file does not name: 3 reactions and 6 genes.
The model file names no subsystems; reactions are grouped by the subsystem or pathway that their identifiers have in BiGG, VMH, KEGG or MetaCyc, so a group may be only a fragment of its pathway.

reaction | equation | compartment | EC | gene rule | PMID
lupeol 28-monooxygenase | lupeol + NADPH + oxygen + H+ → betulin + NADP+ + H2O | cytosol | - | GN7V-63465 or GN7V-61613 or GN7V-49388 or GN7V-47245 or GN7V-47142 or GN7V-65190 | -
betulin dehydrogenase | betulin + NADPH + oxygen + H+ → betulinic aldehyde + NADP+ + 2 H2O | cytosol | - | GN7V-63465 or GN7V-61613 or GN7V-49388 or GN7V-47245 or GN7V-47142 or GN7V-65190 | -
betulinic aldehyde 28-monooxygenase | betulinic aldehyde + NADPH + oxygen + H+ → betulinate + NADP+ + H2O | cytosol | - | GN7V-63465 or GN7V-61613 or GN7V-49388 or GN7V-47245 or GN7V-47142 or GN7V-65190 | -

Genes: GN7V-63465, GN7V-61613, GN7V-49388, GN7V-47245, GN7V-47142, GN7V-65190

Subsystem: betulinate biosynthesis